Gut microbiome atlas model msp_0280: Exchange and demand reactions
Organism: Sutterella wadsworthensis 2 (metagenomic species pangenome msp_0280)
134 reactions.

Boundary reactions, boundary, both ways: Cl-; Cu2+; Mg; Ca2+; H2O; H2; Fe2+; fe3; L-Alanine; L-Arginine; L-Asparagine; L-Aspartate; L-Cysteine; L-Glutamate; L-Glutamine; L-Histidine; L-Isoleucine; L-Leucine; L-Lysine; L-Methionine; L-Phenylalanine; L-Threonine; L-Tryptophan; L-Tyrosine; L-Valine; Glycine; L-Proline; Mn2+; Co2+; Folate; H+; Zn2+; L-Serine.

Boundary reactions, boundary, enters the system: Sulfate; Phosphate; D-Glucose; Adenosine; AMP; Deoxyadenosine; D-Ribose; Heme; HYXN; Inosine; L-Arabinose; Maltose; Niacin; Pyridoxal; Riboflavin; Sucrose; Thymidine; Thyminose; Uracil; Uridine; Nitrate; PAN; D-Fructose; Starch; Melibiose; N2.

Boundary reactions, boundary, leaves the system: NH3; Biomass; Butyrate; D-Lactate; Formate; Propionate; CO2; Acetate; Succinate; H2S; Acetaldehyde; Choline; Acetoacetate; Formaldehyde; Fumarate; indol; Isovaleric acid.

Boundary reactions, boundary, closed by default: Nitrite; O2; Allantoin; Amylotriose; BIOT; Cytidine; Cytosine; D-Alanine; Deoxyguanosine; Deoxyinosine; Deoxyuridine; D-Serine; Glycerol; GSH; Guanine; Homocysteine; L-Inositol; Ornithine; PPi; XAN; 5'-Deoxyadenosine; BET; Carnosine; Citrate; Cys-Gly; Glycolaldehyde; Maltohexaose; Methanol; N-Acetyl-D-glucosamine; Putrescine; Spermidine; Taurine; Thiamin; Tryptamine; Tyramine; Oxidized glutathione; Adenine; Nicotinamide; 4-Hydroxybenzoate; D-Glutamate; N-Acetyl-D-mannosamine; Siroheme; Selenate; Menaquinone 7; 2-Demethylmenaquinone 8; Menaquinone 8; Ubiquinone-8; ABEE; Neu5Ac; Nicotinamide ribonucleotide; 1,2-Diacyl-sn-glycerol dioctadecanoyl; L-Fucose; Arabinan; Amylose; Melitose; H2O2; NO; Sulfite.